SRR9206197.asm1 (Gibbons-Lab/2021_microbiome_course_data): Sterol Biosynthesis
Organism: an organism or community that the file does not name
4 reactions and 1 gene.
The model file names no subsystems; reactions are grouped by the subsystem or pathway that their identifiers have in BiGG, VMH, KEGG or MetaCyc, so a group may be only a fragment of its pathway.

1. Hydroxymethylglutaryl CoA reductase, EC 1.1.1.34
   CoA + R Mevalonate + 2 NADP+ <-> 2 H+ + Hydroxymethylglutaryl CoA + 2 NADPH  (cytosol)
   MetaNetX MNXR100659

2. Mevalonate kinase  atp, EC 2.7.1.36
   ATP + R Mevalonate -> R 5 Phosphomevalonate + ADP + H+  (cytosol)
   Genes: k141_80_12
   Rhea 17065, 17066; KEGG R02245; MetaNetX MNXR101495

3. Phosphomevalonate kinase, EC 2.7.4.2
   R 5 Phosphomevalonate + ATP -> R 5 Diphosphomevalonate + ADP  (cytosol)
   Rhea 16341, 16342; KEGG R03245; MetaNetX MNXR103043

4. Diphosphomevalonate decarboxylase, EC 4.1.1.33
   R 5 Diphosphomevalonate + ATP -> ADP + CO2 + Isopentenyl diphosphate + Phosphate  (cytosol)
   Rhea 23732, 23733; KEGG R01121; MetaNetX MNXR97776